# Phosphatidylcholine Biosynthesis PC(22:1(13Z)/18:4(6Z,9Z,12Z,15Z)) (SMP0131179, PW132847)

Organism: Mus musculus
Category: Metabolite Pathway / Metabolic
Propagated by homology from PW015706

## Summary
Phosphatidylcholines (PC) are a class of phospholipids that incorporate a phosphocholine headgroup into a diacylglycerol backbone. They are the most abundant phospholipid in eukaryotic cell membranes and has both structural and signalling roles. In eukaryotes, there exist two phosphatidylcholine biosynthesis pathways: the Kennedy pathway and the methylation pathway. The Kennedy pathway begins with the direct phosphorylation of free choline into phosphocholine followed by conversion into CDP-choline and subsequently phosphatidylcholine. It is the major synthesis route in animals. The methylation pathway involves the 3 successive methylations of phosphatidylethanolamine to form phosphatidylcholine. The first reaction of the Kennedy pathway involves the cytosol-localized enzyme choline/ethanolamine kinase catalyzing the conversion of choline into phosphocholine. Second, choline-phosphate cytidylyltransferase, localized to the endoplasmic reticulum membrane, catalyzes the conversion of phosphocholine to CDP-choline. Last, choline/ethanolaminephosphotransferase catalyzes phosphatidylcholine biosynthesis from CDP-choline. It requires either magnesium or manganese ions as cofactors. A parallel Kennedy pathway forms phosphatidylethanolamine from ethanolamine - the only difference being a different enzyme, ethanolamine-phosphate cytidylyltransferase, catalyzing the second step. Phosphatidylethanolamine is also synthesized from phosphatidylserine in the mitochondrial membrane by phosphatidylserine decarboxylase. Phosphatidylethanolamine funnels into the methylation pathway in which phosphatidylethanolamine N-methyltransferase (PEMT) then catalyzes three sequential N-methylation steps to convert phosphatidylethanolamine to phosphatidylcholine. PEMT uses S-adenosyl-L-methionine as a methyl donor.

## Proteins
Ethanolamine-phosphate cytidylyltransferase (Pcyt2, Q922E4); Phosphatidylethanolamine N-methyltransferase (Pemt, Q61907); Phosphatidylethanolamine N-methyltransferase (Pemt, Q8R0I1); Choline-phosphate cytidylyltransferase; Choline/ethanolamine kinase; Choline/EthanolaminePhosphoTransferase

## Genes in the diagram
Chka, Cept1

## Metabolites
Adenosine diphosphate; Adenosine triphosphate; Carbon dioxide; CDP-Choline; CDP-ethanolamine; Choline; Cytidine monophosphate; Cytidine triphosphate; DG(22:1(13Z)/18:4(6Z,9Z,12Z,15Z)/0:0); Ethanolamine; Hydrogen Ion; O-Phosphoethanolamine; PC(22:1(13Z)/18:4(6Z,9Z,12Z,15Z)); PE(22:1(13Z)/18:4(6Z,9Z,12Z,15Z)); PE-NMe(22:1(13Z)/18:4(6Z,9Z,12Z,15Z)); PE-NMe2(22:1(13Z)/18:4(6Z,9Z,12Z,15Z)); Phosphorylcholine; PS(22:1(13Z)/18:4(6Z,9Z,12Z,15Z)); Pyrophosphate; S-Adenosylhomocysteine; S-Adenosylmethionine

## Reactions among these elements
1. Ethanolamine + Adenosine triphosphate => O-Phosphoethanolamine + Adenosine diphosphate + Hydrogen Ion; enzyme: Choline/ethanolamine kinase (Chka)
2. Cytidine triphosphate + O-Phosphoethanolamine => Pyrophosphate + CDP-ethanolamine; enzyme: Ethanolamine-phosphate cytidylyltransferase (Pcyt2)
3. CDP-ethanolamine + DG(22:1(13Z)/18:4(6Z,9Z,12Z,15Z)/0:0) => Cytidine monophosphate + PE(22:1(13Z)/18:4(6Z,9Z,12Z,15Z)); enzyme: Choline/ethanolaminephosphotransferase
4. S-Adenosylmethionine + PE(22:1(13Z)/18:4(6Z,9Z,12Z,15Z)) => S-Adenosylhomocysteine + PE-NMe(22:1(13Z)/18:4(6Z,9Z,12Z,15Z)); enzyme: Phosphatidylethanolamine N-methyltransferase
5. PE-NMe(22:1(13Z)/18:4(6Z,9Z,12Z,15Z)) + S-Adenosylmethionine => PE-NMe2(22:1(13Z)/18:4(6Z,9Z,12Z,15Z)) + S-Adenosylhomocysteine; enzyme: Phosphatidylethanolamine N-methyltransferase
6. S-Adenosylmethionine + PE-NMe2(22:1(13Z)/18:4(6Z,9Z,12Z,15Z)) => S-Adenosylhomocysteine + PC(22:1(13Z)/18:4(6Z,9Z,12Z,15Z)); enzyme: Phosphatidylethanolamine N-methyltransferase
7. Choline + Adenosine triphosphate => Phosphorylcholine + Adenosine diphosphate; enzyme: Choline/ethanolamine kinase (Chka)
8. Phosphorylcholine + Cytidine triphosphate + Hydrogen Ion => CDP-Choline + Pyrophosphate; enzyme: Choline-phosphate cytidylyltransferase (Pcyt1a)
9. CDP-Choline + DG(22:1(13Z)/18:4(6Z,9Z,12Z,15Z)/0:0) => Cytidine monophosphate + Hydrogen Ion + PC(22:1(13Z)/18:4(6Z,9Z,12Z,15Z)); enzyme: Choline/ethanolaminephosphotransferase
10. PS(22:1(13Z)/18:4(6Z,9Z,12Z,15Z)) => PE(22:1(13Z)/18:4(6Z,9Z,12Z,15Z)) + Carbon dioxide; enzyme: Phosphatidylserine decarboxylase

## References
PMID 8307580, PMID 7918629, PMID 9148929, PMID 15489334, PMID 21183079, PMID 9714798, PMID 10706593, PMID 19468303